KBase model GCF_000253275.1: Pyrimidine metabolism
Organism: Flavobacterium branchiophilum FL-15
41 reactions and 34 genes.
The model file names no subsystems; reactions are grouped by the subsystem or pathway that their identifiers have in BiGG, VMH, KEGG or MetaCyc, so a group may be only a fragment of its pathway.

reaction | equation | compartment | EC | gene rule | PMID
rxn00364_c0: ATP:CMP phosphotransferase | ATP + CMP + H+ <=> ADP + CDP | cytosol | 2.7.4.14, 2.7.4.25 | FBFL15_RS09240 | -
rxn06076_c0: 2'-Deoxycytidine diphosphate:oxidized-thioredoxin 2'-oxidoreductase | CDP + trdrd => H2O + dCDP + trdox | cytosol | 1.17.4.1 | (FBFL15_RS03030 and FBFL15_RS03035) or FBFL15_RS03040 | -
rxn01673_c0: ATP:dCDP phosphotransferase | ATP + dCDP <=> ADP + dCTP | cytosol | 2.7.4.6 | FBFL15_RS11030 | -
rxn01219_c0: ATP:dCMP phosphotransferase | ATP + H+ + dCMP <=> ADP + dCDP | cytosol | 2.7.4.14, 2.7.4.25 | FBFL15_RS09240 | -
rxn05289_c0: NADPH:oxidized-thioredoxin oxidoreductase | NADPH + H+ + trdox <=> NADP + trdrd | cytosol | 1.6.4.5, 1.8.1.9 | FBFL15_RS13255 and FBFL15_RS08335 | -
rxn06075_c0: 2'-Deoxyuridine 5'-diphosphate:oxidized-thioredoxin 2'-oxidoreductase | UDP + trdrd => H2O + dUDP + trdox | cytosol | 1.17.4.1 | (FBFL15_RS03030 and FBFL15_RS03035) or FBFL15_RS03040 | -
rxn01678_c0: ATP:dUDP phosphotransferase | ATP + dUDP <=> ADP + dUTP | cytosol | 2.7.4.6 | FBFL15_RS11030 | -
rxn01519_c0: dUTP nucleotidohydrolase | H2O + dUTP => PPi + 2 H+ + dUMP | cytosol | 3.6.1.19, 3.6.1.23 | FBFL15_RS09225 | -
rxn01518_c0: ATP:deoxyuridine 5'-phosphotransferase | ATP + Deoxyuridine <=> ADP + H+ + dUMP | cytosol | 2.7.1.21 | FBFL15_RS00190 | -
rxn01521_c0: 2'-Deoxyuridine 5'-monophosphate phosphohydrolase | H2O + dUMP => Phosphate + Deoxyuridine | cytosol | 3.1.3.5 | (FBFL15_RS09420 and FBFL15_RS09425) or FBFL15_RS11315 | -
rxn01799_c0: deoxyuridine:orthophosphate 2-deoxy-D-ribosyltransferase | Phosphate + Deoxyuridine <=> Uracil + deoxyribose-1-phosphate | cytosol | 2.4.2.1, 2.4.2.23, 2.4.2.3 | FBFL15_RS08300 | -
rxn00776_c0: uracil hydro-lyase (adding D-ribose 5-phosphate;pseudouridine-5'-phosphate-forming) | Uracil + ribose-5-phosphate => H2O + Pseudouridine 5'-phosphate | cytosol | 3.2.-.-, 4.2.1.70 | (FBFL15_RS10590 and FBFL15_RS13825 and FBFL15_RS09545) or (FBFL15_RS08760 and FBFL15_RS12010) | -
rxn00711_c0: UMP:diphosphate phospho-alpha-D-ribosyltransferase | Uracil + PRPP => PPi + H+ + UMP | cytosol | 2.4.2.9 | FBFL15_RS10930 and FBFL15_RS01380 and FBFL15_RS10765 | -
rxn00708_c0: Uridine 5'-monophosphate phosphohydrolase | H2O + UMP => Phosphate + Uridine | cytosol | 3.1.3.5 | FBFL15_RS09425 and FBFL15_RS09420 | -
rxn00713_c0: GTP:uridine 5'-phosphotransferase | GTP + Uridine <=> GDP + H+ + UMP | cytosol | 2.7.1.48 | FBFL15_RS03840 | -
rxn00709_c0: ATP:uridine 5'-phosphotransferase | ATP + Uridine <=> ADP + H+ + UMP | cytosol | 2.7.1.48 | FBFL15_RS03840 | -
rxn00715_c0: ITP:uridine 5'-phosphotransferase | ITP + Uridine <=> H+ + IDP + UMP | cytosol | 2.7.1.48 | FBFL15_RS03840 | -
rxn00707_c0: ITP:cytidine 5'-phosphotransferase | ITP + Cytidine <=> CMP + H+ + IDP | cytosol | 2.7.1.48 | FBFL15_RS09240 | -
rxn01368_c0: Cytidine aminohydrolase | H2O + H+ + Cytidine <=> NH3 + Uridine | cytosol | 3.5.4.5 | FBFL15_RS05615 | -
rxn01520_c0: 5,10-Methylenetetrahydrofolate:dUMP C-methyltransferase | 5-10-Methylenetetrahydrofolate + dUMP => dTMP + Dihydrofolate | cytosol | 2.1.1.45 | FBFL15_RS11350 | -
rxn01145_c0: Thymidylate 5'-phosphohydrolase | H2O + dTMP => Phosphate + Thymidine | cytosol | 3.1.3.35, 3.1.3.5 | FBFL15_RS09425 and FBFL15_RS09420 | -
rxn01143_c0: ATP:thymidine 5'-phosphotransferase | ATP + Thymidine <=> ADP + H+ + dTMP | cytosol | 2.7.1.21 | FBFL15_RS00190 | -
rxn01513_c0: ATP:dTMP phosphotransferase | ATP + H+ + dTMP => ADP + dTDP | cytosol | 2.7.4.12, 2.7.4.13, 2.7.4.9 | - | -
rxn01512_c0: ATP:dTDP phosphotransferase | ATP + dTDP <=> ADP + TTP | cytosol | 2.7.4.6 | FBFL15_RS11030 | -
rxn00409_c0: ATP:CDP phosphotransferase | ATP + CDP <=> ADP + CTP | cytosol | 2.7.4.6 | FBFL15_RS11030 | -
rxn00410_c0: UTP:ammonia ligase(ADP-forming) | ATP + NH3 + UTP <=> ADP + Phosphate + CTP + 2 H+ | cytosol | 6.3.4.2 | FBFL15_RS06790 | -
rxn01218_c0: 2'-Deoxycytidine 5'-monophosphate phosphohydrolase | H2O + dCMP => Phosphate + Deoxycytidine | cytosol | 3.1.3.-, 3.1.3.5 | FBFL15_RS09425 and FBFL15_RS09420 | -
rxn01800_c0: Deoxycytidine aminohydrolase | H2O + H+ + Deoxycytidine => NH3 + Deoxyuridine | cytosol | 3.5.4.14, 3.5.4.5 | FBFL15_RS05615 | -
rxn01217_c0: dCMP aminohydrolase | H2O + H+ + dCMP => NH3 + dUMP | cytosol | 3.5.4.12 | FBFL15_RS13810 | -
rxn01362_c0: Orotidine-5'-phosphate:diphosphate phospho-alpha-D-ribosyl-transferase | PRPP + Orotate => PPi + H+ + Orotidylic acid | cytosol | 2.4.2.10 | FBFL15_RS08445 | -
rxn00710_c0: orotidine-5'-phosphate carboxy-lyase (UMP-forming) | H+ + Orotidylic acid => CO2 + UMP | cytosol | 4.1.1.23 | FBFL15_RS12130 | -
rxn01465_c0: (S)-Dihydroorotate amidohydrolase | H2O + S-Dihydroorotate <=> H+ + N-Carbamoyl-L-aspartate | cytosol | 3.5.2.3 | FBFL15_RS07120 and FBFL15_RS03410 | -
rxn00363_c0: Cytidine-5'-monophosphate phosphohydrolase | H2O + CMP => Phosphate + Cytidine | cytosol | 3.1.3.5, 3.1.3.91 | FBFL15_RS09425 and FBFL15_RS09420 | -
rxn00369_c0: GTP:cytidine 5'-phosphotransferase | GTP + Cytidine <=> GDP + CMP + H+ | cytosol | 2.7.1.-, 2.7.1.48 | FBFL15_RS03840 | -
rxn00365_c0: ATP:cytidine 5'-phosphotransferase | ATP + Cytidine <=> ADP + CMP + H+ | cytosol | 2.7.1.-, 2.7.1.213, 2.7.1.48 | FBFL15_RS03840 | -
rxn00368_c0: UTP:cytidine 5'-phosphotransferase | UTP + Cytidine <=> UDP + CMP + H+ | cytosol | 2.7.1.48 | FBFL15_RS03840 | -
rxn00714_c0: P1,P4-bis(5'-uridyl)-tetraphosphate uridylohydrolase | H2O + UppppU => UTP + H+ + UMP | cytosol | 3.6.1.17 | FBFL15_RS08440 | -
rxn00412_c0: UTP:L-glutamine amido-ligase (ADP-forming) | H2O + ATP + L-Glutamine + UTP => ADP + Phosphate + L-Glutamate + CTP + 2 H+ | cytosol | 6.3.4.2 | FBFL15_RS06790 | -
rxn00117_c0: ATP:UDP phosphotransferase | ATP + UDP <=> ADP + UTP | cytosol | 2.7.4.6 | FBFL15_RS11030 | -
rxn00414_c0: hydrogen-carbonate:L-glutamine amido-ligase (ADP-forming, carbamate-phosphorylating) | H2O + 2 ATP + L-Glutamine + H2CO3 => 2 ADP + Phosphate + L-Glutamate + 2 H+ + Carbamoylphosphate | cytosol | 6.3.5.5 | FBFL15_RS12870 and FBFL15_RS04275 | -
rxn01018_c0: Carbamoyl-phosphate:L-aspartate carbamoyltransferase | L-Aspartate + Carbamoylphosphate => Phosphate + H+ + N-Carbamoyl-L-aspartate | cytosol | 2.1.3.2 | FBFL15_RS10935 | -

Genes: FBFL15_RS09240, FBFL15_RS11030, FBFL15_RS09425, FBFL15_RS09420, FBFL15_RS12130, FBFL15_RS13810, FBFL15_RS08445, FBFL15_RS07120, FBFL15_RS03410, FBFL15_RS03840, FBFL15_RS00190, FBFL15_RS10590, FBFL15_RS13825, FBFL15_RS09545, FBFL15_RS08760, FBFL15_RS12010, FBFL15_RS10930, FBFL15_RS01380, FBFL15_RS10765, FBFL15_RS06790, FBFL15_RS10935, FBFL15_RS08440, FBFL15_RS12870, FBFL15_RS04275, FBFL15_RS05615, FBFL15_RS03030, FBFL15_RS03035, FBFL15_RS03040, FBFL15_RS11315, FBFL15_RS08300, FBFL15_RS09225, FBFL15_RS13255, FBFL15_RS08335, FBFL15_RS11350